Cardiolipin Biosynthesis CL(16:0/16:0/18:1(11Z)/22:1(9Z)) (SMP0011593, PW012451)

Organism: Saccharomyces cerevisiae
Category: Metabolite Pathway / Metabolic

Description:
The biosynthesis of cardiolipin (CL) begins in the endoplasmic reticulum. Glycerone phosphate interacts with an NADPH resulting in the release of NADP and glycerol 3-phosphate. Glycerol 3-phosphate reacts with glycerol-3-phosphate O-acyltransferase resulting in the release of 1-acyl-sn-glycerol 3-phosphate (lysophosphatidic acid or LysoPA). The resulting compound reacts with an acyl-CoA via lysophosphatidate acyltransferase, resulting in the release of a phosphatidic acid (PA or 1,2-diacyl-sn-glycerol 3-phosphate). Phosphatidic acid is transported to the mitochondrial outer membrane. Once in, it gets transported into the mitochondrial inner membrane. The phosphatidic acid reacts with cytidine triphosphate through a phosphatidate cytidyltransferase resulting in the release of a CDP-diacylglycerol (CDP-DG). The resulting compound reacts with a glycerol 3-phosphate through a CDP-diacylglycerol-glycerol-3-phosphate 3-phosphatidyltransferase resulting in the release of cytidine monophosphate and phosphatidylglycerophosphate (PGP). PGP reacts with phosphatidylglycerophosphatase GEP4 resulting in the release of phosphatidylglycerol (PG). PG reacts with a CDP-DG through a cardiolipin synthase resulting in the release of CL and cytidine monophosphate. Cardiolipin remodelling begins with the removal of an acyl chain to form 1-monolysocardiolipin (1-MLCL) via the lipase Cld1p. This is followed by the enzyme Taz1p transferring an acyl chain from a phospholipid (e.g. phosphatidylcholine) to reform cardiolipin.

Proteins:
Glycerol-3-phosphate O-acyltransferase 2 (GPT2, P36148); Glycerol-3-phosphate O-acyltransferase 1 (SCT1, P32784); acyl-CoA:lyso-phospholipid acyltransferase (ALE1, Q08548); Probable 1-acyl-sn-glycerol-3-phosphate acyltransferase (SLC1, P33333); Lipase 4 (TGL4, P36165); Lysophosphatidic acid:oleoyl-CoA acyltransferase 1 (LOA1, Q06508); Lipase 5 (TGL5, Q12043); CDP-diacylglycerol--glycerol-3-phosphate 3-phosphatidyltransferase (PGS1, P25578); Phosphatidate cytidylyltransferase, mitochondrial (TAM41, P53230); Phosphatidylglycerophosphatase GEP4, mitochondrial (GEP4, P38812); Protein UPS1, mitochondrial (UPS1, Q05776); Mitochondrial distribution and morphology protein 34 (MDM34, P53083); Phosphatidate cytidylyltransferase (CDS1, P38221); Mitochondrial distribution and morphology protein 35 (MDM35, O60200); Maintenance of mitochondrial morphology protein 1 (MMM1, P41800); Mitochondrial distribution and morphology protein 10 (MDM10, P18409); Mitochondrial distribution and morphology protein 12 (MDM12, Q92328); Cardiolipin synthase (CMP-forming) (CRD1, Q07560); lipase Cldp1 (CENPK1137D_3078, N1P9W4); transacylase Taz1p (CENPK1137D_1833, N1NWI7)

Metabolites:
(2E)-Hexadecenoyl-CoA; 1-MLCL(0:0/16:0/16:0/16:0); 1-palmitoylglycerol 3-phosphate; 2-MLCL(16:0/16:0/16:0/0:0); CDP-DG(16:0/16:0); CDP-DG(18:1(11Z)/22:1(9Z)); CL(16:0/16:0/18:1(11Z)/22:1(9Z)); Coenzyme A; Cytidine monophosphate; Cytidine triphosphate; Glycerol 3-phosphate; Glycerone phosphate; Hydrogen Ion; NADP; NADPH; PA(16:0/16:0); PG(16:0/16:0); PGP(16:0/16:0); Palmityl-CoA; Phosphate; Pyrophosphate; Water

Steps:
1. Hydrogen Ion + Glycerone phosphate + NADPH => NADP + Glycerol 3-phosphate
2. (2E)-Hexadecenoyl-CoA + Glycerol 3-phosphate => Coenzyme A + 1-palmitoylglycerol 3-phosphate; enzyme: Glycerol-3-phosphate O-acyltransferase (GPT2, SCT1)
3. Palmityl-CoA + 1-palmitoylglycerol 3-phosphate => Coenzyme A + PA(16:0/16:0); enzyme: oleoyl-CoA: lysophosphatidate acyltransferase (LOA1, ALE1, TGL4, SLC1, TGL5)
4. Transport: PA(16:0/16:0) [Mitochondrial Outer Membrane] => PA(16:0/16:0) [Inner Membrane]; transporter: Ups1/Mdm35p heterodimer (UPS1, MDM35)
5. Transport: PA(16:0/16:0) [Endoplasmic Reticulum] => PA(16:0/16:0) [Mitochondrial Outer Membrane]; transporter: ERMES COMPLEX (MMM1, MDM12, MDM10, MDM34)
6. Cytidine triphosphate + Hydrogen Ion + PA(16:0/16:0) => Pyrophosphate + CDP-DG(16:0/16:0); enzyme: Phosphatidate cytidylyltransferase (CDS1, TAM41); EC 2.7.7.41
7. Glycerol 3-phosphate + CDP-DG(16:0/16:0) => Cytidine monophosphate + PGP(16:0/16:0) + Hydrogen Ion; enzyme: CDP-diacylglycerol--glycerol-3-phosphate 3-phosphatidyltransferase (PGS1); EC 2.7.8.5
8. Water + PGP(16:0/16:0) => PG(16:0/16:0) + Phosphate; enzyme: Phosphatidylglycerophosphatase GEP4, mitochondrial (GEP4); EC 3.1.3.27
9. CDP-DG(18:1(11Z)/22:1(9Z)) + PG(16:0/16:0) => Cytidine monophosphate + CL(16:0/16:0/18:1(11Z)/22:1(9Z)) + Hydrogen Ion; enzyme: Cardiolipin synthase (CMP-forming) (CRD1); EC 2.7.8.41
10. CL(16:0/16:0/18:1(11Z)/22:1(9Z)) => CL(16:0/16:0/18:1(11Z)/22:1(9Z)) (the change is not specified)
11. CL(16:0/16:0/18:1(11Z)/22:1(9Z)) => 1-MLCL(0:0/16:0/16:0/16:0); enzyme: lipase Cldp1 (CENPK1137D_3078)
12. 1-MLCL(0:0/16:0/16:0/16:0) => 2-MLCL(16:0/16:0/16:0/0:0)
13. 2-MLCL(16:0/16:0/16:0/0:0) => 2-MLCL(16:0/16:0/16:0/0:0) (the change is not specified)
14. 2-MLCL(16:0/16:0/16:0/0:0) => CL(16:0/16:0/18:1(11Z)/22:1(9Z)); enzyme: transacylase Taz1p (CENPK1137D_1833)

References:
PMID 8196651, PMID 7961476, PMID 15210723, PMID 7476212, PMID 8789261, PMID 9169874, PMID 11544256, PMID 8196765, PMID 24374639, PMID 7608137, PMID 1332308, PMID 8972579, PMID 8203164